AGORA2 Staphylococcus aureus KT 314250: Butanoate metabolism
Organism: Staphylococcus aureus KT 314250
5 reactions and 5 genes.

1. acetolactate decarboxylase (ACLDC), EC 4.1.1.5
   (S)-2-Acetolactate + H+ → (R)-Acetoin + CO2  (cytosol)
   Genes: C429_RS08895 or C429_RS16610

2. acetoin dehydrogenase complex (ACTNDH), EC 2.3.1.190
   (R)-Acetoin + CoA + NAD+ ⇌ Acetaldehyde + Acetyl-CoA + H+ + NADH  (cytosol)

3. R R butanediol dehydrogenase (BTDD_RR), EC 1.1.1.4
   R R 2 3 Butanediol + NAD+ ⇌ (R)-Acetoin + H+ + NADH  (cytosol)
   Genes: C429_RS07880

4. acyl-CoA dehydrogenase (butanoyl-CoA) (ACOAD1), EC 1.3.8.1
   crotonoyl-CoA(4-) + H+ + NADH ⇌ Butanoyl-CoA + NAD+  (cytosol)
   Genes: C429_RS09195 or C429_RS11330

5. acyl-CoA dehydrogenase (hexanoyl-CoA) (ACOAD2), EC 1.3.8.1
   H+ + trans-Hex-2-enoyl-CoA + NADH ⇌ Hexanoyl-CoA (n-C6:0CoA) + NAD+  (cytosol)
   Genes: C429_RS11330 or C429_RS09195

Genes: C429_RS08895, C429_RS16610, C429_RS09195, C429_RS11330, C429_RS07880